Citrate cycle (TCA cycle) in Chlamydia pneumoniae TW-183
Subsystem of 182082.4 (emmamglass/PATHGENN), a genome-scale metabolic model of Chlamydia pneumoniae TW-183. It holds 9 reactions and 11 genes.
The model file names no subsystems; reactions are grouped by the subsystem or pathway that their identifiers have in BiGG, VMH, KEGG or MetaCyc, so a group may be only a fragment of its pathway.
The model names genes by KEGG entries, such as cpn:CPn1028. These are probably homologs, not this organism's own genes.

1. Malate Dehydrogenase (Nad), EC 1.1.1.299, 1.1.1.37
   L-Malate + NAD <-> NADH + Oxaloacetate + H+  (cytosol)
   Genes: cpn:CPn1028

2. Complex_II, EC 1.3.5.1
   Q + Succinate <-> Fumarate + QH2  (cytosol)
   Genes: cpt:CpB0816 or clp:CPK_ORF00197 or cpn:CPn0789

3. Fumarate Hydratase, EC 4.2.1.2
   L-Malate <-> H2O + Fumarate  (cytosol)
   Genes: cpn:CPn1013

4. Succinate Thiokinase, EC 6.2.1.5
   ATP + CoA + Succinate <-> ADP + Phosphate + Succinyl-CoA  (cytosol)
   Genes: cpn:CPn0973 or cpn:CPn0974

5. 2-oxoacid dehydrogenase family protein, EC 2.3.1.61
   Dihydrolipoamide-E + Succinyl-CoA <-> S-Succinyldihydrolipoamide-E + CoA  (cytosol)
   Genes: cpn:CPn0377 or cpt:CpB0548

6. 2-oxoglutarate dehydrogenase E1 component, putative / oxoglutarate decarboxylase, putative / alpha-ketoglutaric dehydrogenase, putative, EC 1.2.4.2
   3-Carboxy-1-hydroxypropyl-ThPP + Enzyme N6-(lipoyl)lysine <-> TPP + S-Succinyldihydrolipoamide-E  (cytosol)
   Genes: cpn:CPn0378

7. 2-Oxoglutarate Dehydrogenase E1 Component, Putative / Oxoglutarate Decarboxylase, Putative / Alpha-Ketoglutaric Dehydrogenase, Putative, EC 1.2.4.2
   2-Oxoglutarate + TPP + H+ -> 3-Carboxy-1-hydroxypropyl-ThPP + CO2  (cytosol)
   Genes: cpn:CPn0378

8. Aconitate Hydratase, EC 4.2.1.3, 4.2.1.4
   Citrate <-> H2O + cis-Aconitate  (cytosol)
   Genes: hyf:DTO96_101282

9. Aconitate Hydratase, Cytoplasmic, Putative / Citrate Hydro-Lyase/Aconitase, Putative, EC 4.2.1.3
   cis-Aconitate + H2O <-> Isocitrate  (cytosol)
   Genes: hyf:DTO96_101282